One subsystem of blankName (saracardoso/Metabolic_Models), a genome-scale metabolic model of Homo sapiens: 57 reactions and 31 genes.

1. MAR01437, EC 2.3.3.10
   acetoacetyl-CoA + acetyl-CoA + H2O → CoA + H+ + HMG-CoA  (cytosol)
   Genes: HMGCS1
   Evidence: PMID 7913309, 11087424, 11108725, 1358203, 7893153

2. MAR01451, EC 4.1.1.33
   (R)-5-diphosphomevalonate + ATP → ADP + CO2 + isopentenyl-pPP + Pi  (cytosol)
   Genes: MVD
   Evidence: PMID 8626466, 11108725, 12121718, 12520181, 12736493, 12913254, 14972328, 15467276, 17180682, 8626466, 9375384

3. MAR01457, EC 2.5.1.1, 2.5.1.10, 2.5.1.29
   dimethylallyl-PP + isopentenyl-pPP → geranyl-PP + PPi  (cytosol)
   Genes: GGPS1 or FDPS
   Evidence: PMID 10026212, 9741684, 16684881, 11108725, 12121718, 17180682, 7295734, 8119922, 8188698

4. MAR01460, EC 2.5.1.1, 2.5.1.10, 2.5.1.29
   geranyl-PP + isopentenyl-pPP → farnesyl-PP + PPi  (cytosol)
   Genes: GGPS1 or FDPS
   Evidence: PMID 10026212, 9741684, 16684881, 11108725, 12121718, 17180682, 7295734, 8119922, 8188698

5. MAR01531, EC 1.14.13.15
   H+ + NADH + O2 + provitamin D3 → 27alpha-hydroxy-7-dehydrocholesterol + H2O + NAD+  (cytosol)
   Genes: CYP27A1
   Evidence: PMID 11254748, 12581873

6. MAR01570, EC 1.3.1.72
   H+ + NADPH + zymosterol → cholestenol + NADP+  (cytosol)
   Genes: DHCR24
   Evidence: PMID 12162789, 9291139, 9638657

7. MAR01577, EC 4.1.3.4
   HMG-CoA → acetoacetate + acetyl-CoA  (mitochondria)
   Genes: HMGCL or HMGCLL1
   Evidence: PMID 8440722, 164460, 8440722 Closed in the default model.

8. MAR01576, EC 6.2.1.16
   acetoacetate + ATP + CoA → acetoacetyl-CoA + AMP + PPi  (mitochondria)
   Genes: AACS
   Evidence: PMID 4073493 Closed in the default model.

9. MAR03105, EC 2.3.1.9
   acetoacetyl-CoA + CoA ⇌ 2 acetyl-CoA  (peroxisome)
   Genes: ACAT2
   Evidence: PMID 10064897, 10806397, 1121274, 11330060, 15733928, 1679347, 16927236, 17236799, 1735445, 1979337, 3194209, 6131897, 6378901, 7911016, 8241273

10. MAR04630, EC 1.1.1.34
   2 H+ + HMG-CoA + 2 NADPH → (R)-mevalonate + CoA + 2 NADP+  (peroxisome)
   Genes: HMGCR
   Evidence: PMID 10698924, 11108725, 12454262, 3745272, 3883347

11. Mevalonate Kinase (ATP), EC 2.7.1.36
   (R)-mevalonate + ATP → ADP + H+ + (R)-5-phosphomevalonate  (peroxisome)
   Genes: MVK
   Evidence: PMID 11111079

12. Phosphomevalonate Kinase, EC 2.7.4.2
   ATP + (R)-5-phosphomevalonate → ADP + (R)-5-diphosphomevalonate  (peroxisome)
   Genes: PMVK
   Evidence: PMID 11111079

13. Diphosphomevalonate Decarboxylase, EC 4.1.1.33
   ATP + (R)-5-diphosphomevalonate → ADP + CO2 + isopentenyl-pPP + Pi  (peroxisome)
   Genes: MVD
   Evidence: PMID 8188698

14. Dimethylallyltranstransferase, EC 2.5.1.1
   isopentenyl-pPP + dimethylallyl-PP → PPi + geranyl-PP  (peroxisome)
   Genes: FDPS
   Evidence: PMID 8188698

15. Geranyltranstransferase, EC 2.5.1.10
   isopentenyl-pPP + geranyl-PP → PPi + farnesyl-PP  (peroxisome)
   Genes: FDPS
   Evidence: PMID 8188698

16. Isopentenyl-Diphosphate D-Isomerase, EC 5.3.3.2
   isopentenyl-pPP ⇌ dimethylallyl-PP  (peroxisome)
   Genes: IDI1 or IDI2
   Evidence: PMID 11111079

17. Hydroxymethylglutaryl Coenzyme A Lyase, EC 4.1.3.4
   HMG-CoA → acetyl-CoA + acetoacetate  (peroxisome)
   Genes: HMGCL
   Evidence: PMID 11111079

18. Cytochrome P450 Lanosterol 14-Alpha-Demethylase (NADP), EC 1.14.14.1
   2 H+ + lanosterol + 3 NADPH + 3 O2 → 4,4-dimethyl-5alpha-cholesta-8,14,24-trien-3beta-ol + formate + 4 H2O + 3 NADP+  (cytosol)
   Genes: CYP4F8
   Evidence: PMID 10405341

19. Cholesterol Monooxygenase
   cholesterol + H+ + NADPH + O2 → H2O + NADP+ + 20-hydroxycholesterol  (mitochondria)
   Evidence: PMID 1525048 Closed in the default model.

20. Squalene Synthase, EC 2.5.1.21
   H+ + NADPH + 2 farnesyl-PP → NADP+ + 2 PPi + squalene  (endoplasmic reticulum)
   Genes: FDFT1
   Evidence: PMID 1318747

21. Squalene Epoxidase, Endoplasmic Reticular (NADP), EC 1.14.99.7
   H+ + NADPH + O2 + squalene → H2O + NADP+ + squalene 2,3-oxide  (endoplasmic reticulum)
   Genes: SQLE
   Evidence: PMID 1964954

22. Lanosterol Synthase, EC 5.4.99.7
   squalene 2,3-oxide → lanosterol  (endoplasmic reticulum)
   Genes: LSS
   Evidence: PMID 17925399, 17925400, 18830876, 18830877

23. Lanosterol, NADPH:Oxygen Oxidoreductase (14-Methyl Cleaving), EC 1.14.13.70
   2 H+ + 3 NADPH + 3 O2 + lanosterol → formate + 4 H2O + 3 NADP+ + 4,4-dimethyl-5alpha-cholesta-8,14,24-trien-3beta-ol  (endoplasmic reticulum)
   Genes: CYP51A1
   Evidence: PMID 11969204, 7946524

24. C-14 Sterol Reductase, EC 1.3.1.70
   H+ + NADPH + 4,4-dimethyl-5alpha-cholesta-8,14,24-trien-3beta-ol → NADP+ + 14-demethyllanosterol  (endoplasmic reticulum)
   Genes: TM7SF2
   Evidence: PMID 16784888

25. C-4 Sterol Methyl Oxidase (4, 4-Dimethylzymosterol), EC 4.2.1.17
   3 H+ + 3 NADPH + 3 O2 + 14-demethyllanosterol → 4 H2O + 3 NADP+ + 4alpha-carboxy-4beta-methyl-5alpha-cholesta-8,24-dien-3beta-ol  (endoplasmic reticulum)
   Genes: MSMO1

26. C-3 Sterol Dehydrogenase (4-Methylzymosterol)
   NADP+ + 4alpha-carboxy-4beta-methyl-5alpha-cholesta-8,24-dien-3beta-ol → CO2 + H+ + NADPH + 3-keto-4-methylzymosterol  (endoplasmic reticulum)
   Genes: NSDHL
   Evidence: PMID 10710235, 14506130

27. C-4 Methyl Sterol Oxidase
   NADP+ + O2 + 3-keto-4-methylzymosterol → CO2 + H+ + NADPH + Zymosterol Intermediate 2  (endoplasmic reticulum)
   Genes: NSDHL

28. C-3 Sterol Keto Reductase (Zymosterol), EC 4.2.1.17
   H+ + NADPH + Zymosterol Intermediate 2 → NADP+ + zymosterol  (endoplasmic reticulum)
   Genes: HSD17B4
   Evidence: PMID 12829805

29. 3-Beta-Hydroxysteroid-Delta (8), Delta (7)-Isomerase, EC 5.3.3.5
   zymosterol → 5alpha-cholesta-7,24-dien-3beta-ol  (endoplasmic reticulum)
   Genes: EBP
   Evidence: PMID 10391219

30. Lathosterol Oxidase, EC 1.3.3.2
   H+ + NADPH + O2 + 5alpha-cholesta-7,24-dien-3beta-ol → 2 H2O + NADP+ + 7-dehydrodesmosterol  (endoplasmic reticulum)
   Genes: SC5D
   Evidence: PMID 10344195

31. 7-Dehydrocholesterol Reductase, EC 1.3.1.21
   H+ + NADPH + 7-dehydrodesmosterol → NADP+ + desmosterol  (endoplasmic reticulum)
   Genes: DHCR7
   Evidence: PMID 9465114

32. 24-Dehydrocholesterol Reductase [Precursor], EC 2.3.1.42
   FADH2 + desmosterol → cholesterol + FAD  (endoplasmic reticulum)
   Genes: DHCR24
   Evidence: PMID 17984220, 19520779, 19520780 Closed in the default model.

33. Desmosterol Reductase
   H+ + NADPH + desmosterol → cholesterol + NADP+  (endoplasmic reticulum)
   Genes: DHCR24
   Evidence: PMID 17015489, 18216769, 6833883, 11229876 Closed in the default model.

34. Delta24-Sterol Reductase, EC 1.3.1.72
   H+ + NADPH + zymosterol → NADP+ + cholestenol  (endoplasmic reticulum)
   Genes: DHCR24
   Evidence: PMID 12162789, 9291139, 9638657 Closed in the default model.

35. 3-Beta-Hydroxysteroid-Delta (8), Delta (7)-Isomerase, EC 5.3.3.5
   cholestenol → lathosterol  (endoplasmic reticulum)
   Genes: EBP
   Evidence: PMID 10391219

36. Lathosterol Oxidase, EC 1.3.3.2
   H+ + NADPH + O2 + lathosterol → 2 H2O + NADP+ + provitamin D3  (endoplasmic reticulum)
   Genes: SC5D or CYP7A1
   Evidence: PMID 10344195

37. 7-Dehydrocholesterol Reductase, EC 1.3.1.21
   H+ + NADPH + provitamin D3 → cholesterol + NADP+  (endoplasmic reticulum)
   Genes: DHCR7
   Evidence: PMID 15670717 Closed in the default model.

38. Lanosterol D24-Reductase, EC 1.3.1.72
   NADP+ + lathosterol → H+ + NADPH + 5alpha-cholesta-7,24-dien-3beta-ol  (endoplasmic reticulum)
   Genes: DHCR24
   Evidence: PMID 7946524 Closed in the default model.

39. 5Alpha-Cholest-7-En-3Beta-Ol Delta7-Delta8-Isomerase, EC 5.3.3.5
   lathosterol ⇌ cholestenol  (endoplasmic reticulum)
   Genes: EBP
   Evidence: PMID 12133002, 4475632, 5810070

40. C-4 Methyl Sterol Oxidase
   NAD+ + O2 + 3-keto-4-methylzymosterol → CO2 + H+ + NADH + Zymosterol Intermediate 2  (endoplasmic reticulum)
   Genes: MSMO1 or NSDHL Closed in the default model.

41. Hydroxysteroid (17-Beta) Dehydrogenase 7, EC 1.1.1.270
   3 H+ + NADP+ + 3-keto-4-methylzymosterol → NADPH + 4alpha-methylzymosterol  (endoplasmic reticulum)
   Genes: HSD17B7
   Evidence: PMID 10544267, 12732193, 12829805 Closed in the default model.

42. Biosynthesis of Steroids Enzyme Catalyzed
   2 H2O + 4alpha-methylzymosterol → CO2 + 6 H+ + zymosterol  (endoplasmic reticulum)
   Evidence: PMID 11108725 Closed in the default model.

43. C-3 Sterol Dehydrogenase (4-Methylzymosterol)
   NAD+ + 4alpha-carboxy-4beta-methyl-5alpha-cholesta-8,24-dien-3beta-ol → CO2 + H+ + NADH + 3-keto-4-methylzymosterol  (endoplasmic reticulum)
   Genes: NSDHL
   Evidence: PMID 12829805 Closed in the default model.

44. 4, 4-Dimethyl-5A-Cholesta-8, 24-Dien-3B-Ol:NADP+ D14-Oxidoreductase, EC 1.3.1.70
   NADP+ + 14-demethyllanosterol → H+ + NADPH + 4,4-dimethyl-5alpha-cholesta-8,14,24-trien-3beta-ol  (endoplasmic reticulum)
   Genes: TM7SF2
   Evidence: PMID 11969204, 7946524 Closed in the default model.

45. Methylsterol Monooxygenase, EC 1.14.13.72
   H+ + NADPH + 2 O2 + 14-demethyllanosterol → 2 H2O + NADP+ + 4alpha-carboxy-4beta-methyl-5alpha-cholesta-8,24-dien-3beta-ol  (endoplasmic reticulum)
   Evidence: PMID 14653780, 6299366, 7430141 Closed in the default model.

46. Presqualene Diphosphate:Farnesyl-Diphosphate Farnesyltransferase, EC 2.5.1.21
   H+ + NADPH + presqualene-PP ⇌ NADP+ + PPi + squalene  (endoplasmic reticulum)
   Genes: FDFT1
   Evidence: PMID 10449533, 1527001, 7864626, 8509416

47. Farnesyl-Diphosphate:Farnesyl-Diphosphate Farnesyltransferase, EC 2.5.1.21
   2 farnesyl-PP ⇌ PPi + presqualene-PP  (endoplasmic reticulum)
   Genes: FDFT1
   Evidence: PMID 11108725, 1527001, 17180682, 7864626, 8509416

48. RE3180C
   3 24,25-dihydrolanosterol + CO2 → 2 H2O + 3 4,4-Dimethylcholesta-8(9),14-Dien-3Beta-Ol + 4 One Carbon Unit  (cytosol)
   Evidence: PMID 11111101 Closed in the default model.

49. Delta14-Sterol Reductase, EC 1.3.1.70
   H+ + NADPH + 4,4-Dimethylcholesta-8(9),14-Dien-3Beta-Ol → 4,4-dimethyl-5alpha-cholesta-8-en-3-beta-ol + NADP+  (cytosol)
   Genes: TM7SF2
   Evidence: PMID 11111101 Closed in the default model.

50. RE3181C
   CO2 + 3 lanosterol → 3 4,4-dimethyl-5alpha-cholesta-8,14,24-trien-3beta-ol + 2 H2O + 4 One Carbon Unit  (cytosol)
   Evidence: PMID 11111101 Closed in the default model.

51. Hydrolysis of 1-Gamma-Linolenoyl-Cholesterol, Cholesterol-Ester (18:3, Delta 6, 9, 12), EC 3.1.1.13
   H2O + 1-Gamma-Linolenoyl-Cholesterol, Cholesterol-Ester (18:3, Delta 6, 9, 12) → cholesterol + gamma-linolenate + H+  (lysosome)
   Genes: LIPA or CEL
   Evidence: PMID 377822 Closed in the default model.

52. Hydrolysis of 1-Linoleoyl-Cholesterol, Cholesterol-Ester (18:2, Delta 9, 12), EC 3.1.1.13
   H2O + 1-Linoleoyl-Cholesterol, Cholesterol-Ester (18:2, Delta 9, 12) → cholesterol + H+ + linoleate  (lysosome)
   Genes: LIPA or CEL
   Evidence: PMID 377822 Closed in the default model.

53. Hydrolysis of 1-Vaccenoyl-Cholesterol, Cholesterol-Ester (18:1, Delta 11), EC 3.1.1.13
   H2O + 1-Vaccenoyl-Cholesterol, Cholesterol-Ester (18:1, Delta 11) → cholesterol + cis-vaccenic acid + H+  (lysosome)
   Genes: LIPA or CEL
   Evidence: PMID 377822 Closed in the default model.

54. Hydrolysis of 1-Timnodnoyl-Cholesterol, Cholesterol-Ester (20:5, Delta 5, 8, 11, 14, 17), EC 3.1.1.13
   H2O + 1-Timnodnoyl-Cholesterol, Cholesterol-Ester (20:5, Delta 5,8,11,14,17) → cholesterol + EPA + H+  (lysosome)
   Genes: LIPA or CEL
   Evidence: PMID 377822 Closed in the default model.

55. Hydrolysis of Cholesteryl Arachidonate, Cholesterol-Ester (20:4, Delta 5, 8, 11, 14), EC 3.1.1.13
   H2O + Cholesteryl Arachidonate, Cholesterol-Ester (20:4, Delta 5,8,11,14) → arachidonate + cholesterol + H+  (lysosome)
   Genes: LIPA or CEL
   Evidence: PMID 377822 Closed in the default model.

56. Hydrolysis of Cholesteryl Docosahexanoate, Cholesterol-Ester (22:6, Delta 4, 7, 10, 13, 16, 19), EC 3.1.1.13
   H2O + Cholesteryl Docosahexanoate, Cholesterol-Ester (22:6, Delta 4,7,10,13,16,19) → cholesterol + DHA + H+  (lysosome)
   Genes: LIPA or CEL
   Evidence: PMID 377822 Closed in the default model.

57. Formation of Mevalonate-Lactone
   (R)-mevalonate + H+ → H2O + Mevalonate-Lactone  (cytosol)
   Evidence: PMID 11522061 Closed in the default model.

Subsystem: Cholesterol metabolism